# Biosynthesis of cofactors - Flavobacterium pectinovorum (part 2 of 2)
KEGG pathway fpec01240
Organism: Flavobacterium pectinovorum (Prokaryotes > Bacteria > Bacteroidota > Flavobacterium)
Derived from the reference map by orthology, which does not show that the pathway is active here.

NAD biosynthesis, tryptophan => quinolinate => NAD (module M00912, partly present):
9) Deamino-NAD+ => NAD+. ATP + Deamino-NAD+ + Ammonia <=> AMP + Diphosphate + NAD+ (R00189, EC 6.3.1.5). Catalysed by NAD+ synthase: nadE (Q1W71_21230).

Thiamine biosynthesis, prokaryotes, AIR (+ DXP/tyrosine) => TMP/TPP (module M00127, partly present):
1) Sulfur-carrier protein => Adenylyl-[sulfur-carrier protein]. Reaction R07459. No gene is listed for this step.
2) Adenylyl-[sulfur-carrier protein] => Thiocarboxy-[sulfur-carrier protein]. Reaction R07461. No gene is listed for this step.
3) New starting compound: L-Tyrosine => Iminoglycine. L-Tyrosine + S-Adenosyl-L-methionine + Reduced acceptor <=> Iminoglycine + 4-Cresol + 5'-Deoxyadenosine + L-Methionine + Acceptor (R10246, EC 4.1.99.19). Catalysed by 2-iminoacetate synthase: thiH (Q1W71_20250).
4) 1-Deoxy-D-xylulose 5-phosphate + Iminoglycine + Thiocarboxy-[sulfur-carrier protein] => 2-[(2R,5Z)-2-Carboxy-4-methylthiazol-5(2H)-ylidene]ethyl phosphate. 1-Deoxy-D-xylulose 5-phosphate + Iminoglycine + Thiocarboxy-[sulfur-carrier protein] <=> 2-[(2R,5Z)-2-Carboxy-4-methylthiazol-5(2H)-ylidene]ethyl phosphate + Sulfur-carrier protein + 2 H2O (R10247, EC 2.8.1.10). Catalysed by thiazole synthase: Q1W71_20260.
5) 2-[(2R,5Z)-2-Carboxy-4-methylthiazol-5(2H)-ylidene]ethyl phosphate => 2-(2-Carboxy-4-methylthiazol-5-yl)ethyl phosphate. Reaction R09977. No gene is listed for this step.
6) New starting compound: Aminoimidazole ribotide => 4-Amino-2-methyl-5-(phosphooxymethyl)pyrimidine. Aminoimidazole ribotide + S-Adenosyl-L-methionine <=> 4-Amino-2-methyl-5-(phosphooxymethyl)pyrimidine + 5'-Deoxyadenosine + L-Methionine + Formate + CO (R03472, EC 4.1.99.17). Catalysed by phosphomethylpyrimidine synthase: thiC (Q1W71_20280).
7) 4-Amino-2-methyl-5-(phosphooxymethyl)pyrimidine => 4-Amino-5-hydroxymethyl-2-methylpyrimidine diphosphate. ATP + 4-Amino-2-methyl-5-(phosphooxymethyl)pyrimidine <=> ADP + 4-Amino-5-hydroxymethyl-2-methylpyrimidine diphosphate (R04509, EC 2.7.4.7). Catalysed by hydroxymethylpyrimidine/phosphomethylpyrimidine kinase: Q1W71_20270.
8) 4-Amino-5-hydroxymethyl-2-methylpyrimidine diphosphate + 2-(2-Carboxy-4-methylthiazol-5-yl)ethyl phosphate => Thiamin monophosphate. 4-Amino-5-hydroxymethyl-2-methylpyrimidine diphosphate + 2-(2-Carboxy-4-methylthiazol-5-yl)ethyl phosphate <=> Thiamin monophosphate + Diphosphate + CO2 (R10712, EC 2.5.1.3). Catalysed by thiamine-phosphate pyrophosphorylase: Q1W71_20265, Q1W71_20275.
9) Thiamin monophosphate => Thiamin diphosphate. ATP + Thiamin monophosphate <=> ADP + Thiamin diphosphate (R00617, EC 2.7.4.16). Catalysed by thiamine-monophosphate kinase: thiL (Q1W71_16305).

De novo pyrimidine biosynthesis, glutamine (+ PRPP) => UMP (module M00051, partly present):
1) L-Glutamine => Carbamoyl phosphate. 2 ATP + L-Glutamine + HCO3- + H2O <=> 2 ADP + Orthophosphate + L-Glutamate + Carbamoyl phosphate (R00575, EC 6.3.5.5). Catalysed by carbamoyl-phosphate synthase large subunit: carB (Q1W71_12450); carbamoyl-phosphate synthase small subunit: carA (Q1W71_13730).
2) Carbamoyl phosphate => N-Carbamoyl-L-aspartate. Carbamoyl phosphate + L-Aspartate <=> Orthophosphate + N-Carbamoyl-L-aspartate (R01397, EC 2.1.3.2). Catalysed by aspartate carbamoyltransferase catalytic subunit: Q1W71_08705.
3) N-Carbamoyl-L-aspartate => (S)-Dihydroorotate. (S)-Dihydroorotate + H2O <=> N-Carbamoyl-L-aspartate (R01993, EC 3.5.2.3). Catalysed by dihydroorotase: Q1W71_00305, Q1W71_15145.
4) (S)-Dihydroorotate => Orotate. (S)-Dihydroorotate + Quinone <=> Orotate + Hydroquinone (R01868, EC 1.3.5.2). Catalysed by dihydroorotate dehydrogenase: Q1W71_24015.
5) Orotate + 5-Phospho-alpha-D-ribose 1-diphosphate => Orotidine 5'-phosphate. Orotidine 5'-phosphate + Diphosphate <=> Orotate + 5-Phospho-alpha-D-ribose 1-diphosphate (R01870, EC 2.4.2.10). Catalysed by orotate phosphoribosyltransferase: pyrE (Q1W71_01070).
6) Orotidine 5'-phosphate => UMP. Orotidine 5'-phosphate <=> UMP + CO2 (R00965, EC 4.1.1.23). Catalysed by orotidine-5'-phosphate decarboxylase: pyrF (Q1W71_24525).

Menaquinone biosynthesis, chorismate (+ polyprenyl-PP) => menaquinol (module M00116, partly present):
1) Chorismate <=> Isochorismate. Reaction R01717. No gene is listed for this step.
2) Isochorismate => 2-Succinyl-5-enolpyruvyl-6-hydroxy-3-cyclohexene-1-carboxylate. Isochorismate + 2-Oxoglutarate <=> 2-Succinyl-5-enolpyruvyl-6-hydroxy-3-cyclohexene-1-carboxylate + CO2 (R08165, EC 2.2.1.9). Catalysed by 2-succinyl-5-enolpyruvyl-6-hydroxy-3-cyclohexene-1-carboxylate synthase: menD (Q1W71_05165).
3) 2-Succinyl-5-enolpyruvyl-6-hydroxy-3-cyclohexene-1-carboxylate => (1R,6R)-6-Hydroxy-2-succinylcyclohexa-2,4-diene-1-carboxylate. Reaction R08166. No gene is listed for this step.
4) (1R,6R)-6-Hydroxy-2-succinylcyclohexa-2,4-diene-1-carboxylate => 2-Succinylbenzoate. Reaction R04031. No gene is listed for this step.
5) 2-Succinylbenzoate => 2-Succinylbenzoyl-CoA. ATP + 2-Succinylbenzoate + CoA <=> AMP + Diphosphate + 2-Succinylbenzoyl-CoA (R04030, EC 6.2.1.26). Catalysed by o-succinylbenzoate---CoA ligase: Q1W71_10015.
6) 2-Succinylbenzoyl-CoA => 1,4-Dihydroxy-2-naphthoyl-CoA. 2-Succinylbenzoyl-CoA <=> 1,4-Dihydroxy-2-naphthoyl-CoA + H2O (R07263, EC 4.1.3.36). Catalysed by naphthoate synthase: Q1W71_05150.
7) 1,4-Dihydroxy-2-naphthoyl-CoA => 1,4-Dihydroxy-2-naphthoate. 1,4-Dihydroxy-2-naphthoyl-CoA + H2O <=> 1,4-Dihydroxy-2-naphthoate + CoA (R07262, EC 3.1.2.28). Catalysed by 1,4-dihydroxy-2-naphthoyl-CoA hydrolase: Q1W71_09730.
8) 1,4-Dihydroxy-2-naphthoate + all-trans-Polyprenyl diphosphate => Demethylmenaquinol. all-trans-Polyprenyl diphosphate + 1,4-Dihydroxy-2-naphthoate <=> Demethylmenaquinol + Diphosphate + CO2 (R10757, EC 2.5.1.74). Catalysed by 1,4-dihydroxy-2-naphthoate polyprenyltransferase: menA (Q1W71_05145).
9) Demethylmenaquinol => Menaquinol. Demethylmenaquinol + S-Adenosyl-L-methionine <=> Menaquinol + S-Adenosyl-L-homocysteine (R09736, EC 2.1.1.163). Catalysed by demethylmenaquinone methyltransferase / 2-methoxy-6-polyprenyl-1,4-benzoquinol methylase: ubiE (Q1W71_19585).

Pimeloyl-ACP biosynthesis, BioC-BioH pathway, malonyl-ACP => pimeloyl-ACP (module M00572, partly present):
1) Malonyl-[acyl-carrier protein] => Malonyl-[acp] methyl ester. Reaction R09543. No gene is listed for this step.
2) Malonyl-[acp] methyl ester => 3-Ketoglutaryl-[acp] methyl ester. Malonyl-[acp] methyl ester + Malonyl-[acyl-carrier protein] <=> 3-Ketoglutaryl-[acp] methyl ester + CO2 + Acyl-carrier protein (R10115, EC 2.3.1.179, 2.3.1.41). Catalysed by 3-oxoacyl-[acyl-carrier-protein] synthase I: Q1W71_05890, Q1W71_17655, Q1W71_17675, Q1W71_17745; 3-oxoacyl-[acyl-carrier-protein] synthase II: fabF (Q1W71_18045).
3) 3-Ketoglutaryl-[acp] methyl ester => 3-Hydroxyglutaryl-[acp] methyl ester. 3-Ketoglutaryl-[acp] methyl ester + NADPH + H+ <=> 3-Hydroxyglutaryl-[acp] methyl ester + NADP+ (R10116, EC 1.1.1.100). Catalysed by 3-oxoacyl-[acyl-carrier protein] reductase: fabG (Q1W71_04530), Q1W71_05505, Q1W71_05515, Q1W71_05830, fabG (Q1W71_17750).
4) 3-Hydroxyglutaryl-[acp] methyl ester => Enoylglutaryl-[acp] methyl ester. 3-Hydroxyglutaryl-[acp] methyl ester <=> Enoylglutaryl-[acp] methyl ester + H2O (R10117, EC 4.2.1.59). Catalysed by 3-hydroxyacyl-[acyl-carrier-protein] dehydratase: Q1W71_05885, Q1W71_17625.
5) Enoylglutaryl-[acp] methyl ester => Glutaryl-[acp] methyl ester. Reaction R10118. No gene is listed for this step.
6) Glutaryl-[acp] methyl ester => 3-Ketopimeloyl-[acp] methyl ester. Glutaryl-[acp] methyl ester + Malonyl-[acyl-carrier protein] <=> 3-Ketopimeloyl-[acp] methyl ester + CO2 + Acyl-carrier protein (R10119, EC 2.3.1.179, 2.3.1.41). Catalysed by 3-oxoacyl-[acyl-carrier-protein] synthase I: Q1W71_05890, Q1W71_17655, Q1W71_17675, Q1W71_17745; 3-oxoacyl-[acyl-carrier-protein] synthase II: fabF.
7) 3-Ketopimeloyl-[acp] methyl ester => 3-Hydroxypimeloyl-[acp] methyl ester. 3-Ketopimeloyl-[acp] methyl ester + NADPH + H+ <=> 3-Hydroxypimeloyl-[acp] methyl ester + NADP+ (R10120, EC 1.1.1.100). Catalysed by 3-oxoacyl-[acyl-carrier protein] reductase: fabG, Q1W71_05505, Q1W71_05515, Q1W71_05830.
8) 3-Hydroxypimeloyl-[acp] methyl ester => Enoylpimeloyl-[acp] methyl ester. 3-Hydroxypimeloyl-[acp] methyl ester <=> Enoylpimeloyl-[acp] methyl ester + H2O (R10121, EC 4.2.1.59). Catalysed by 3-hydroxyacyl-[acyl-carrier-protein] dehydratase: Q1W71_05885, Q1W71_17625.
9) Enoylpimeloyl-[acp] methyl ester => Pimeloyl-[acyl-carrier protein] methyl ester. Reaction R10122. No gene is listed for this step.
10) Pimeloyl-[acyl-carrier protein] methyl ester => Pimeloyl-[acyl-carrier protein]. Reaction R09725. No gene is listed for this step.

Molybdenum cofactor biosynthesis, GTP => molybdenum cofactor (module M00880, partly present):
1) GTP => (8S)-3',8-Cyclo-7,8-dihydroguanosine 5'-triphosphate. GTP + S-Adenosyl-L-methionine + Reduced acceptor <=> (8S)-3',8-Cyclo-7,8-dihydroguanosine 5'-triphosphate + 5'-Deoxyadenosine + L-Methionine + Acceptor (R09394, EC 4.1.99.22). Catalysed by GTP 3',8-cyclase: moaA (Q1W71_09325).
2) (8S)-3',8-Cyclo-7,8-dihydroguanosine 5'-triphosphate => Precursor Z. Reaction R11372. No gene is listed for this step.
3) Precursor Z => Molybdopterin. Precursor Z + 2 Thiocarboxy-[sulfur-carrier protein] <=> Molybdopterin + 2 Sulfur-carrier protein (R09395, EC 2.8.1.12). Catalysed by molybdopterin synthase catalytic subunit: Q1W71_09335.
4) Molybdopterin => Adenylated molybdopterin. ATP + Molybdopterin <=> Diphosphate + Adenylated molybdopterin (R09726, EC 2.7.7.75). Catalysed by molybdopterin adenylyltransferase: mog (Q1W71_03975), mog (Q1W71_23175).
5) Adenylated molybdopterin => Molybdoenzyme molybdenum cofactor. Adenylated molybdopterin + Molybdate <=> Molybdoenzyme molybdenum cofactor + AMP + H2O (R09735, EC 2.10.1.1). Catalysed by molybdopterin molybdotransferase: Q1W71_09365.

C1-unit interconversion, prokaryotes (module M00140, partly present):
1) Tetrahydrofolate => 5,10-Methylenetetrahydrofolate. 5,10-Methylenetetrahydrofolate + Glycine + H2O <=> Tetrahydrofolate + L-Serine (R00945, EC 2.1.2.1). Catalysed by glycine hydroxymethyltransferase: glyA (Q1W71_01960).
2) 5,10-Methylenetetrahydrofolate <=> 5,10-Methenyltetrahydrofolate. 5,10-Methylenetetrahydrofolate + NADP+ <=> 5,10-Methenyltetrahydrofolate + NADPH (R01220, EC 1.5.1.5). Catalysed by methylenetetrahydrofolate dehydrogenase (NADP+) / methenyltetrahydrofolate cyclohydrolase: Q1W71_13100.
3) 5,10-Methenyltetrahydrofolate <=> 10-Formyltetrahydrofolate. 5,10-Methenyltetrahydrofolate + H2O <=> 10-Formyltetrahydrofolate + H+ (R01655, EC 3.5.4.9). Catalysed by methylenetetrahydrofolate dehydrogenase (NADP+) / methenyltetrahydrofolate cyclohydrolase: Q1W71_13100.
4) 10-Formyltetrahydrofolate => Tetrahydrofolate. Reaction R00943. No gene is listed for this step.

Further reactions:
2-Methoxy-6-all-trans-polyprenyl-1,4-benzoquinol => 5-Methoxy-2-methyl-3-(all-trans-polyprenyl)benzene-1,4-diol. S-Adenosyl-L-methionine + 2-Methoxy-6-all-trans-polyprenyl-1,4-benzoquinol <=> S-Adenosyl-L-homocysteine + 5-Methoxy-2-methyl-3-(all-trans-polyprenyl)benzene-1,4-diol (R09737, EC 2.1.1.201). Catalysed by demethylmenaquinone methyltransferase / 2-methoxy-6-polyprenyl-1,4-benzoquinol methylase: ubiE.
Coproporphyrin III => Fe-coproporphyrin III. Fe-coproporphyrin III + 2 H+ <=> Coproporphyrin III + Fe2+ (R11329, EC 4.99.1.9). Catalysed by protoporphyrin/coproporphyrin ferrochelatase: hemH.
D-Fructose 6-phosphate => D-Mannose 6-phosphate. D-Mannose 6-phosphate <=> D-Fructose 6-phosphate (R00772, EC 5.3.1.8). Catalysed by mannose-6-phosphate isomerase: Q1W71_13255.
UDP-glucose => UDP-glucuronate. UDP-glucose + H2O + 2 NAD+ <=> UDP-glucuronate + 2 NADH + 2 H+ (R00286, EC 1.1.1.22). Catalysed by UDPglucose 6-dehydrogenase: Q1W71_13675.
beta-D-Glucuronoside => D-Glucuronate. H2O + beta-D-Glucuronoside <=> D-Glucuronate + Alcohol (R01478, EC 3.2.1.31). Catalysed by beta-glucuronidase: Q1W71_06465.
L-Gulonate => L-Gulono-1,4-lactone. L-Gulono-1,4-lactone + H2O <=> L-Gulonate (R02933, EC 3.1.1.17). Catalysed by gluconolactonase: Q1W71_07005.
2-Oxo-3-hydroxy-4-phosphobutanoate <=> O-Phospho-4-hydroxy-L-threonine. O-Phospho-4-hydroxy-L-threonine + 2-Oxoglutarate <=> 2-Oxo-3-hydroxy-4-phosphobutanoate + L-Glutamate (R05085, EC 2.6.1.52). Catalysed by phosphoserine aminotransferase: serC (Q1W71_00365).
3-Amino-2-oxopropyl phosphate => Pyridoxine phosphate. 3-Amino-2-oxopropyl phosphate + 1-Deoxy-D-xylulose 5-phosphate <=> Pyridoxine phosphate + Orthophosphate + 2 H2O (R05838, EC 2.6.99.2). Catalysed by pyridoxine 5-phosphate synthase: Q1W71_20765.
Pyridoxine phosphate => Pyridoxal phosphate. Pyridoxine phosphate + Oxygen <=> Hydrogen peroxide + Pyridoxal phosphate (R00278, EC 1.4.3.5). Catalysed by pyridoxamine 5'-phosphate oxidase: pdxH (Q1W71_08690).
Thiamin monophosphate => Thiamine. Thiamin monophosphate + H2O <=> Thiamine + Orthophosphate (R02135, EC 3.1.3.1). Catalysed by alkaline phosphatase: Q1W71_04035, Q1W71_05770, Q1W71_09140, Q1W71_23225.
Thiamine => Thiamin diphosphate. ATP + Thiamine <=> AMP + Thiamin diphosphate (R00619, EC 2.7.6.2). Catalysed by thiamine pyrophosphokinase: Q1W71_23850.
3-Aminopropanal => beta-Alanine. 3-Aminopropanal + NAD+ + H2O <=> beta-Alanine + NADH + H+ (R00904, EC 1.2.1.3). Catalysed by aldehyde dehydrogenase (NAD+): Q1W71_09695, Q1W71_20420.
8-Amino-7-(carboxyamino)nonanoate => Dethiobiotin. 8-Amino-7-(carboxyamino)nonanoate + ATP <=> Dethiobiotin + ADP + Orthophosphate (R12934, EC 6.3.3.3). Catalysed by dethiobiotin synthetase: bioD.
Chorismate => 4-Amino-4-deoxychorismate. Chorismate + L-Glutamine <=> 4-Amino-4-deoxychorismate + L-Glutamate (R01716, EC 2.6.1.85). Catalysed by para-aminobenzoate synthetase component I: Q1W71_23615.
Phylloquinone => Phylloquinol. Phylloquinone + NADH + H+ <=> Phylloquinol + NAD+ (R03816, EC 1.6.5.2). Catalysed by NAD(P)H dehydrogenase (quinone): Q1W71_08635, Q1W71_09590, Q1W71_22345; NAD(P)H dehydrogenase (quinone): Q1W71_07305.
Heme => Heme O. Heme + H2O + trans,trans-Farnesyl diphosphate <=> Heme O + Diphosphate (R07411, EC 2.5.1.141). Catalysed by heme o synthase: cyoE (Q1W71_20560).
Heme O => Heme A. Heme O + H2O + 2 Acceptor <=> Heme A + 2 Reduced acceptor (R07412, EC 1.17.99.9). Catalysed by heme a synthase: Q1W71_10615.
GTP => 7,8-Dihydroneopterin 3'-triphosphate. GTP + H2O <=> 7,8-Dihydroneopterin 3'-triphosphate + Formate (R00424, EC 3.5.4.16). Catalysed by GTP cyclohydrolase IA: folE.
7,8-Dihydroneopterin 3'-triphosphate => 6-Pyruvoyltetrahydropterin. 7,8-Dihydroneopterin 3'-triphosphate <=> 6-Pyruvoyltetrahydropterin + Triphosphate (R04286, EC 4.2.3.12). Catalysed by 6-pyruvoyltetrahydropterin/6-carboxytetrahydropterin synthase: Q1W71_04020, Q1W71_13265, Q1W71_15365, Q1W71_23210.
4-Methyl-5-(2-phosphooxyethyl)thiazole + 4-Amino-5-hydroxymethyl-2-methylpyrimidine diphosphate => Thiamin monophosphate. 4-Amino-5-hydroxymethyl-2-methylpyrimidine diphosphate + 4-Methyl-5-(2-phosphooxyethyl)thiazole <=> Diphosphate + Thiamin monophosphate (R03223, EC 2.5.1.3). Catalysed by thiamine-phosphate pyrophosphorylase: Q1W71_20265, Q1W71_20275.
Menaquinone => Menaquinol. Menaquinone + H+ + NADH <=> Menaquinol + NAD+ (R02964, EC 1.6.5.2). Catalysed by NAD(P)H dehydrogenase (quinone): Q1W71_08635, Q1W71_09590, Q1W71_22345; NAD(P)H dehydrogenase (quinone): Q1W71_07305.
NAD+ => NADP+. ATP + NAD+ <=> ADP + NADP+ (R00104, EC 2.7.1.23). Catalysed by NAD+ kinase: Q1W71_20755.
Dihydrofolate <=> Folate. Dihydrofolate + NAD+ <=> Folate + NADH + H+ (R02235, EC 1.5.1.3). Catalysed by dihydrofolate reductase: Q1W71_19590.
Folate => Tetrahydrofolate. Tetrahydrofolate + 2 NAD+ <=> Folate + 2 NADH + 2 H+ (R00937, EC 1.5.1.3). Catalysed by dihydrofolate reductase: Q1W71_19590.
Tetrahydrofolate <=> THF-L-glutamate. ATP + Tetrahydrofolate + L-Glutamate <=> ADP + Orthophosphate + THF-L-glutamate (R00942, EC 6.3.2.17). Catalysed by dihydrofolate synthase / folylpolyglutamate synthase: Q1W71_14320.
Folate => Tetrahydrofolate. Tetrahydrofolate + 2 NADP+ <=> Folate + 2 NADPH + 2 H+ (R00940, EC 1.5.1.3). Catalysed by dihydrofolate reductase: Q1W71_19590.
Dihydrofolate <=> Folate. Dihydrofolate + NADP+ <=> Folate + NADPH + H+ (R02236, EC 1.5.1.3). Catalysed by dihydrofolate reductase: Q1W71_19590.
4-Amino-5-hydroxymethyl-2-methylpyrimidine => 4-Amino-2-methyl-5-(phosphooxymethyl)pyrimidine. ATP + 4-Amino-5-hydroxymethyl-2-methylpyrimidine <=> ADP + 4-Amino-2-methyl-5-(phosphooxymethyl)pyrimidine (R03471, EC 2.7.1.49). Catalysed by hydroxymethylpyrimidine/phosphomethylpyrimidine kinase: Q1W71_20270.
Enzyme N6-(dihydrolipoyl)lysine <=> Enzyme N6-(lipoyl)lysine. Enzyme N6-(dihydrolipoyl)lysine + NAD+ <=> Enzyme N6-(lipoyl)lysine + NADH + H+ (R07618, EC 1.8.1.4). Catalysed by dihydrolipoyl dehydrogenase: lpdA (Q1W71_03570), lpdA (Q1W71_09520), lpdA (Q1W71_23595).
L-Methionine => S-Adenosyl-L-methionine. Orthophosphate + Diphosphate + S-Adenosyl-L-methionine <=> ATP + L-Methionine + H2O (R00177, EC 2.5.1.6). Catalysed by S-adenosylmethionine synthetase: metK (Q1W71_19705).
Nicotinate => Nicotinate D-ribonucleotide. Nicotinate D-ribonucleotide + Diphosphate + ADP + Orthophosphate <=> Nicotinate + 5-Phospho-alpha-D-ribose 1-diphosphate + ATP + H2O + H+ (R01724, EC 6.3.4.21). Catalysed by nicotinate phosphoribosyltransferase: pncB (Q1W71_00430).
Cob(I)alamin => Cobamide coenzyme. ATP + Cob(I)alamin <=> Triphosphate + Cobamide coenzyme (R01492, EC 2.5.1.17). Catalysed by cob(I)alamin adenosyltransferase: Q1W71_11180.
3-(4-Hydroxyphenyl)pyruvate => Homogentisate. 3-(4-Hydroxyphenyl)pyruvate + Oxygen <=> Homogentisate + CO2 (R02521, EC 1.13.11.27). Catalysed by 4-hydroxyphenylpyruvate dioxygenase: hppD (Q1W71_15990).
L-Cysteine => [Enzyme]-S-sulfanylcysteine. [Enzyme]-cysteine + L-Cysteine <=> [Enzyme]-S-sulfanylcysteine + L-Alanine (R07460, EC 2.8.1.7). Catalysed by cysteine desulfurase: Q1W71_00615, Q1W71_06495.
7,8-Dihydrobiopterin => Tetrahydrobiopterin. Tetrahydrobiopterin + NADP+ <=> 7,8-Dihydrobiopterin + NADPH + H+ (R11765, EC 1.5.1.3). Catalysed by dihydrofolate reductase: Q1W71_19590.
THF-polyglutamate <=> THF-polyglutamate. ATP + THF-polyglutamate(n) + L-Glutamate <=> ADP + Orthophosphate + THF-polyglutamate(n+1) (R04241, EC 6.3.2.17). Catalysed by dihydrofolate synthase / folylpolyglutamate synthase: Q1W71_14320.

Modules complete in this genome:
Adenine ribonucleotide biosynthesis, IMP => ADP,ATP (M00049)
Pyrimidine ribonucleotide biosynthesis, UMP => UDP/UTP,CDP/CTP (M00052)
Pantothenate biosynthesis, valine/L-aspartate => pantothenate (M00119)
Coenzyme A biosynthesis, pantothenate => CoA (M00120)
Heme biosynthesis, plants and bacteria, glutamate => heme (M00121)
Biotin biosynthesis, pimeloyl-ACP/CoA => biotin (M00123)
Lipoic acid biosynthesis, plants and bacteria, octanoyl-ACP => dihydrolipoyl-E2/H (M00881)
